One subsystem of 16bestgem Thalassiosira pseudonana, a genome-scale metabolic model of Thalassiosira pseudonana: 25 reactions and 26 genes.

reaction | equation | compartment | EC | gene rule | PMID
acetoacetyl-[acyl-carrier protein] reductase | an acetoacetyl-[acp] + NADPH + H+ => a (3R)-3-hydroxybutanoyl-[acp] + NADP+ | cytosol | - | (THAPSDRAFT_270321 and THAPSDRAFT_3848) or (THAPSDRAFT_32067) or (THAPS_35668) or (THAPSDRAFT_37960 and THAPSDRAFT_38230 and THAPSDRAFT_37376 and THAPSDRAFT_12637 and THAPSDRAFT_33225 and THAPSDRAFT_12645 and THAPSDRAFT_12602) or (THAPSDRAFT_8063) or (THAPSDRAFT_270321 and THAPSDRAFT_3848 and THAPSDRAFT_268257 and THAPSDRAFT_268493) or (THAPSDRAFT_974) or (THAPSDRAFT_36960) or (THAPS_35390) | -
(3R)-3-hydroxybutanoyl-[acyl-carrier-protein] hydratase | a (3R)-3-hydroxybutanoyl-[acp] => H2O + a (2E)-but-2-enoyl-[acp] | cytosol | - | THAPSDRAFT_34681 | -
crotonyl-[acyl-carrier protein] reductase (NADP) | NADPH + H+ + a (2E)-but-2-enoyl-[acp] => a butanoyl-[acp] + NADP+ | cytosol | - | THAPSDRAFT_32860 | -
probable beta-ketoacyl-acyl carrier protein synthase | a butanoyl-[acp] + malonyl-CoA + H+ => CO2 + coenzyme A + a 3-oxohexanoyl-[acp] | cytosol | - | (THAPSDRAFT_12152) or (THAPSDRAFT_262879) or (THAPSDRAFT_23150) or (THAPSDRAFT_262879 and THAPSDRAFT_5021) or (THAPSDRAFT_270141) or (THAPSDRAFT_961) | -
3-hydroxyhexanoyl-[acyl-carrier protein] reductase | a 3-oxohexanoyl-[acp] + NADPH + H+ => a (3R)-3-hydroxyhexanoyl-[acp] + NADP+ | cytosol | - | (THAPSDRAFT_270321 and THAPSDRAFT_3848) or (THAPSDRAFT_32067) or (THAPS_35668) or (THAPSDRAFT_37960 and THAPSDRAFT_38230 and THAPSDRAFT_37376 and THAPSDRAFT_12637 and THAPSDRAFT_33225 and THAPSDRAFT_12645 and THAPSDRAFT_12602) or (THAPSDRAFT_8063) or (THAPSDRAFT_270321 and THAPSDRAFT_3848 and THAPSDRAFT_268257 and THAPSDRAFT_268493) or (THAPSDRAFT_974) or (THAPSDRAFT_36960) or (THAPS_35390) | -
(3R)-3-Hydroxybutanoyl-[acyl-carrier-protein] hydro-lyase | a (3R)-3-hydroxyhexanoyl-[acp] => a (2E)-hex-2-enoyl-[acp] + H2O | cytosol | - | THAPSDRAFT_34681 | -
trans hex-2-enoyl-[acp] reductase | a (2E)-hex-2-enoyl-[acp] + NADPH + H+ => a hexanoyl-[acp] + NADP+ | cytosol | - | THAPSDRAFT_32860 | -
probable beta-ketoacyl-acyl carrier protein synthase | a hexanoyl-[acp] + malonyl-CoA + H+ => a 3-oxooctanoyl-[acp] + CO2 + coenzyme A | cytosol | - | (THAPSDRAFT_262879 and THAPSDRAFT_5021) or (THAPSDRAFT_12152) or (THAPSDRAFT_262879) or (THAPSDRAFT_23150) or (THAPSDRAFT_270141) or (THAPSDRAFT_961) | -
3-oxo-octanoyl-[acyl-carrier protein] reductase | a 3-oxooctanoyl-[acp] + NADPH + H+ => a (3R)-3-hydroxyoctanoyl-[acp] + NADP+ | cytosol | - | (THAPSDRAFT_37960 and THAPSDRAFT_38230 and THAPSDRAFT_37376 and THAPSDRAFT_12637 and THAPSDRAFT_33225 and THAPSDRAFT_12645 and THAPSDRAFT_12602) or (THAPSDRAFT_32067) or (THAPSDRAFT_270321 and THAPSDRAFT_3848) or (THAPS_35668) or (THAPSDRAFT_270321 and THAPSDRAFT_3848 and THAPSDRAFT_268257 and THAPSDRAFT_268493) or (THAPSDRAFT_974) or (THAPSDRAFT_36960) or (THAPSDRAFT_8063) or (THAPS_35390) | -
(3R)-3-hydroxyoctanoyl-[acyl-carrier protein] hydro-lyase (oct-2-enoyl-[acyl-carrier protein]-forming) | a (3R)-3-hydroxyoctanoyl-[acp] => a (2E)-oct-2-enoyl-[acp] + H2O | cytosol | - | THAPSDRAFT_34681 | -
trans oct-2-enoyl-[acyl-carrier protein] reductase | a (2E)-oct-2-enoyl-[acp] + NADPH + H+ => an octanoyl-[acp] + NADP+ | cytosol | - | THAPSDRAFT_32860 | -
probable beta-ketoacyl-acyl carrier protein synthase | an octanoyl-[acp] + malonyl-CoA + H+ => a 3-oxodecanoyl-[acp] + CO2 + coenzyme A | cytosol | - | (THAPSDRAFT_12152) or (THAPSDRAFT_270141) or (THAPSDRAFT_961) or (THAPSDRAFT_262879) or (THAPSDRAFT_262879 and THAPSDRAFT_5021) or (THAPSDRAFT_23150) | -
3-oxo-decanoyl-[acyl-carrier protein] reductase | a 3-oxodecanoyl-[acp] + NADPH + H+ => a (3R)-3-hydroxydecanoyl-[acp] + NADP+ | cytosol | - | (THAPSDRAFT_270321 and THAPSDRAFT_3848) or (THAPSDRAFT_32067) or (THAPS_35668) or (THAPSDRAFT_37960 and THAPSDRAFT_38230 and THAPSDRAFT_37376 and THAPSDRAFT_12637 and THAPSDRAFT_33225 and THAPSDRAFT_12645 and THAPSDRAFT_12602) or (THAPSDRAFT_8063) or (THAPSDRAFT_270321 and THAPSDRAFT_3848 and THAPSDRAFT_268257 and THAPSDRAFT_268493) or (THAPSDRAFT_974) or (THAPSDRAFT_36960) or (THAPS_35390) | -
(3R)-3-hydroxydecanoyl-[acyl-carrier protein] hydro-lyase | a (3R)-3-hydroxydecanoyl-[acp] => a (2E)-dec-2-enoyl-[acp] + H2O | cytosol | - | THAPSDRAFT_34681 | -
trans-Δ2-decenoyl-[acp]reductase | a (2E)-dec-2-enoyl-[acp] + NADPH + H+ => a decanoyl-[acp] + NADP+ | cytosol | - | THAPSDRAFT_32860 | -
probable beta-ketoacyl-acyl carrier protein synthase | a decanoyl-[acp] + malonyl-CoA + H+ => a 3-oxododecanoyl-[acp] + CO2 + coenzyme A | cytosol | - | (THAPSDRAFT_12152) or (THAPSDRAFT_270141) or (THAPSDRAFT_961) or (THAPSDRAFT_262879) or (THAPSDRAFT_262879 and THAPSDRAFT_5021) or (THAPSDRAFT_23150) | -
3-oxo-dodecanoyl-[acyl-carrier protein] reductase | a 3-oxododecanoyl-[acp] + NADPH + H+ => a (3R)-3-hydroxydodecanoyl-[acp] + NADP+ | cytosol | - | (THAPSDRAFT_270321 and THAPSDRAFT_3848) or (THAPSDRAFT_32067) or (THAPS_35668) or (THAPSDRAFT_37960 and THAPSDRAFT_38230 and THAPSDRAFT_37376 and THAPSDRAFT_12637 and THAPSDRAFT_33225 and THAPSDRAFT_12645 and THAPSDRAFT_12602) or (THAPSDRAFT_8063) or (THAPSDRAFT_270321 and THAPSDRAFT_3848 and THAPSDRAFT_268257 and THAPSDRAFT_268493) or (THAPSDRAFT_974) or (THAPSDRAFT_36960) or (THAPS_35390) | -
(3R)-3-Hydroxybutanoyl-[acyl-carrier-protein] hydro-lyase | a (3R)-3-hydroxydodecanoyl-[acp] => a (2E)-dodec-2-enoyl-[acp] + H2O | cytosol | - | THAPSDRAFT_34681 | -
trans dodec-2-enoyl-[acyl-carrier protein] reductase | a (2E)-dodec-2-enoyl-[acp] + NADPH + H+ => a dodecanoyl-[acp] + NADP+ | cytosol | - | THAPSDRAFT_32860 | -
Dodecanoyl-[acyl-carrier-protein] hydrolase | a dodecanoyl-[acp] + H2O => a soluble [acyl-carrier protein] + laurate + H+ | cytosol | - | THAPS_18954 | -
probable beta-ketoacyl-acyl carrier protein synthase | a dodecanoyl-[acp] + malonyl-CoA + H+ => a 3-oxotetradecanoyl-[acp] + CO2 + coenzyme A | cytosol | - | (THAPSDRAFT_12152) or (THAPSDRAFT_270141) or (THAPSDRAFT_961) or (THAPSDRAFT_262879) or (THAPSDRAFT_262879 and THAPSDRAFT_5021) or (THAPSDRAFT_23150) | -
3-oxo-meristoyl-[acyl-carrier protein] reductase | a 3-oxotetradecanoyl-[acp] + NADPH + H+ => a (3R)-3-hydroxytetradecanoyl-[acp] + NADP+ | cytosol | - | (THAPSDRAFT_32067) or (THAPSDRAFT_37960 and THAPSDRAFT_38230 and THAPSDRAFT_37376 and THAPSDRAFT_12637 and THAPSDRAFT_33225 and THAPSDRAFT_12645 and THAPSDRAFT_12602) or (THAPSDRAFT_270321 and THAPSDRAFT_3848) or (THAPS_35668) or (THAPSDRAFT_974) or (THAPSDRAFT_270321 and THAPSDRAFT_3848 and THAPSDRAFT_268257 and THAPSDRAFT_268493) or (THAPSDRAFT_36960) or (THAPSDRAFT_8063) or (THAPS_35390) | -
(3R)-3-Hydroxypalmitoyl-[acyl-carrier-protein] hydro-lyase | a (3R)-3-hydroxytetradecanoyl-[acp] => a (2E)-tetradec-2-enoyl-[acp] + H2O | cytosol | - | THAPSDRAFT_34681 | -
trans tetradec-2-enoyl-[acyl-carrier-protein] reductase | a (2E)-tetradec-2-enoyl-[acp] + NADPH + H+ => a myristoyl-[acp] + NADP+ | cytosol | - | THAPSDRAFT_32860 | -
myristoyl-ACP hydrolase activity | a myristoyl-[acp] + H2O => a soluble [acyl-carrier protein] + tetradecanoate + H+ | cytosol | - | THAPS_18954 | -

Genes: THAPS_18954, THAPSDRAFT_34681, THAPSDRAFT_270321, THAPSDRAFT_3848, THAPSDRAFT_32067, THAPS_35668, THAPSDRAFT_37960, THAPSDRAFT_38230, THAPSDRAFT_37376, THAPSDRAFT_12637, THAPSDRAFT_33225, THAPSDRAFT_12645, THAPSDRAFT_12602, THAPSDRAFT_8063, THAPSDRAFT_268257, THAPSDRAFT_268493, THAPSDRAFT_974, THAPSDRAFT_36960, THAPS_35390, THAPSDRAFT_32860, THAPSDRAFT_12152, THAPSDRAFT_262879, THAPSDRAFT_23150, THAPSDRAFT_5021, THAPSDRAFT_270141, THAPSDRAFT_961

Subsystem: tetradecanoate biosynthesis (mitochondria)